Citric Acid Cycle in Pseudomonas putida KT2440
Subsystem of m9-EX_cit_e:7.44Context_Model (extrevaro/e-merlin), a genome-scale metabolic model of Pseudomonas putida KT2440. It holds 9 reactions and 17 genes.
The model file names no subsystems; reactions are grouped by the subsystem or pathway that their identifiers have in BiGG, VMH, KEGG or MetaCyc, so a group may be only a fragment of its pathway.

1. Fumarase (FUM), EC 4.2.1.2
   Fumarate + H2O <=> L-Malate  (cytosol)
   Genes: PP_0897 or PP_0944 or PP_1755

2. Malate dehydrogenase (MDH), EC 1.1.1.299, 1.1.1.37
   L-Malate + NAD+ <=> H+ + NADH + Oxaloacetate  (cytosol)
   Genes: PP_0654

3. Citrate synthase (CS), EC 2.3.3.1, 2.3.3.16, 2.3.3.3
   Acetyl-CoA + H2O + Oxaloacetate => Citrate + CoA + H+  (cytosol)
   Genes: PP_4194

4. Aconitase (half-reaction A, Citrate hydro-lyase) (ACONTa), EC 4.2.1.3
   Citrate <=> Cis-Aconitate + H2O  (cytosol)
   Genes: PP_2112 or PP_2339

5. Aconitase (half-reaction B, Isocitrate hydro-lyase) (ACONTb), EC 4.2.1.3
   Cis-Aconitate + H2O <=> Isocitrate  (cytosol)
   Genes: PP_2112 or PP_2339

6. Isocitrate dehydrogenase (NADP) (ICDHyr), EC 1.1.1.42
   Isocitrate + NADP+ <=> 2-Oxoglutarate + CO2 + NADPH  (cytosol)
   Genes: PP_4011 or PP_4012

7. 2-Oxogluterate dehydrogenase (AKGDH), EC 1.2.1.52, 1.2.4.2, 1.8.1.4
   2-Oxoglutarate + CoA + NAD+ => CO2 + NADH + Succinyl-CoA  (cytosol)
   Genes: PP_4187 and PP_4188 and PP_4189

8. Succinyl-CoA synthetase (ADP-forming) (SUCOAS), EC 6.2.1.5
   ATP C10H12N5O13P3 + CoA + Succinate <=> ADP C10H12N5O10P2 + Phosphate + Succinyl-CoA  (cytosol)
   Genes: PP_4185 and PP_4186

9. Malate dehydrogenase (ubiquinone 8 as acceptor) (MDH2)
   L-Malate + Ubiquinone-8 => Oxaloacetate + Ubiquinol-8  (cytosol)
   Genes: PP_0751 or PP_1251 or PP_2925

Genes: PP_2112, PP_2339, PP_4194, PP_0897, PP_0944, PP_1755, PP_4011, PP_4012, PP_0654, PP_0751, PP_1251, PP_2925, PP_4185, PP_4186, PP_4187, PP_4188, PP_4189